L_ruminis (behzadk/ParaGEM): Tyrosine, Tryptophan, and Phenylalanine Metabolism
Organism: an organism or community that the file does not name
13 reactions and 11 genes.
The model file names no subsystems; reactions are grouped by the subsystem or pathway that their identifiers have in BiGG, VMH, KEGG or MetaCyc, so a group may be only a fragment of its pathway.

- D-Erythrose 4-phosphate + H2O + Phosphoenolpyruvate → 2-Dehydro-3-deoxy-D-arabino-heptonate 7-phosphate + Phosphate in the cytosol. 3-deoxy-D-arabino-heptulosonate 7-phosphate synthetase (EC 2.5.1.54), encoded by KRM81876_1.
- 2-Dehydro-3-deoxy-D-arabino-heptonate 7-phosphate → 3-Dehydroquinate + Phosphate in the cytosol. 3-dehydroquinate synthase (EC 4.2.3.4), encoded by KRM81877_1 or KRM82645_1.
- 3-Dehydroquinate → 3-Dehydroshikimate + H2O in the cytosol. 3-dehydroquinate dehydratase, irreversible (EC 4.2.1.10), encoded by KRM82214_1.
- 3-Dehydroshikimate + H+ + Nicotinamide adenine dinucleotide phosphate - reduced ⇌ Nicotinamide adenine dinucleotide phosphate + Shikimate in the cytosol. Shikimate dehydrogenase (EC 1.1.1.282), encoded by KRM82213_1.
- ATP + Shikimate → ADP + H+ + Shikimate 5-phosphate in the cytosol. Shikimate kinase (EC 2.7.1.71), encoded by KRM82645_1.
- Phosphoenolpyruvate + Shikimate 5-phosphate ⇌ 5-O-(1-Carboxyvinyl)-3-phosphoshikimate + Phosphate in the cytosol. 3-phosphoshikimate 1-carboxyvinyltransferase (EC 2.5.1.19), encoded by KRM82643_1.
- 5-O-(1-Carboxyvinyl)-3-phosphoshikimate → Chorismate + Phosphate in the cytosol. Chorismate synthase (EC 4.2.3.5), encoded by KRM82641_1.
- Chorismate → Prephenate in the cytosol. Chorismate mutase (EC 5.4.99.5), encoded by KRM81876_1 or KRM82640_1.
- Nicotinamide adenine dinucleotide + Prephenate → 3-(4-Hydroxyphenyl)pyruvate + CO2 + Nicotinamide adenine dinucleotide - reduced in the cytosol. Prephenate dehydrogenase (EC 1.3.1.12), encoded by KRM82643_1 or KRM82644_1.
- 2-Oxoglutarate + L-Tyrosine ⇌ 3-(4-Hydroxyphenyl)pyruvate + L-Glutamate in the cytosol. Tyrosine transaminase (EC 2.6.1.1, 2.6.1.5, 2.6.1.57), encoded by KRM81994_1.
- 2-Oxoglutarate + L-Phenylalanine ⇌ L-Glutamate + Phenylpyruvate in the cytosol. Phenylalanine transaminase (EC 2.6.1.9), encoded by KRM81994_1 or KRM82018_1.
- H+ + Prephenate → CO2 + H2O + Phenylpyruvate in the cytosol. Prephenate dehydratase (EC 4.2.1.91), encoded by KRM82640_1.
- Nicotinamide adenine dinucleotide + Quinate ⇌ 3-Dehydroquinate + 2 H+ + Nicotinamide adenine dinucleotide - reduced in the cytosol. Quinate dehydrogenase (EC 1.1.1.282), encoded by KRM82213_1.